Pathway: Cell cycle - Caulobacter - Methylorubrum extorquens AM1
KEGG pathway mea04112
Organism: Methylorubrum extorquens AM1 (Prokaryotes > Bacteria > Alphaproteobacteria > Methylorubrum)
Projected from a reference pathway through KEGG orthologs, so not all of it need apply to this organism.
Class: Cellular Processes > Cell growth and death

Cell cycle progression of Caulobacter crescentus is implemented by an elaborate transcriptional regulatory network. During the life cycle, Caulobacter divides asymmetrically producing two distinct cell types with specialized development programs. The sessile stalked cell immediately initiates a new round of division cycle, whereas the motile swarmer cell remains in the G1 phase for a defined interval before differentiating into the stalked cell and entering into the S phase. The division process is centered around three master regulator proteins, DnaA, GcrA, and CtrA. DnaA and GcrA together drive the synthesis of proteins needed to complete DNA replication. CtrA controls the transcription of a diverse group of genes, which are required for essential morphological, metabolic, and cell cycle events.

[Interactions and regulation (reference wiring, genes placed by orthology)]
  Mex_1p0362 [pleC]/Mex_1p0683 [pleC] inhibits Mex_1p0741 [divK]/Mex_1p4608 [divK] by dephosphorylation.
  Mex_1p0362 [pleC]/Mex_1p0683 [pleC] binds Mex_1p0525 [divJ].
  Mex_1p0741 [divK]/Mex_1p4608 [divK] inhibits cckA.
  cckA activates Mex_1p1420 [chpT] by phosphorylation.
  Mex_1p1420 [chpT] activates ctrA/Mex_2p0697 [ctrA] by phosphorylation.
  Mex_1p1420 [chpT] inhibits putative response regulator receiver by phosphorylation.
  ctrA/Mex_2p0697 [ctrA] induces expression of Mex_1p0741 [divK]/Mex_1p4608 [divK], Mex_1p3152 [ftsQ], ftsZ, ftsA, ftsW, putative glycosyl transferase/murG, ccrfM and Mex_1p2442 [flp]/Mex_1p2709 [flp].
  Mex_1p0525 [divJ] activates Mex_1p0741 [divK]/Mex_1p4608 [divK] by phosphorylation.
  dnaA induces expression of dnaB.
  lon inhibits ccrfM.
  The complex of clpP + clpX inhibits ctrA/Mex_2p0697 [ctrA].
  The complex of clpP + clpX inhibits putative response regulator receiver.

[Genes]
  lon (Mex_1p2421): ATP-dependent protease La (Lon) [K01338; EC 3.4.21.53]
  clpP (Mex_1p2419): ATP-dependent Clp protease proteolytic subunit (Endopeptidase Clp) [K01358; EC 3.4.21.92]
  dnaA (Mex_1p0001): DNA replication initiator protein, transcriptional regulator of replication and housekeeping genes [K02313]
  dnaB (Mex_1p4320): replicative DNA helicase (dnaB) [K02314; EC 5.6.2.3]
  putative glycosyl transferase (Mex_1p0093): putative UDP-N-acetylglucosamine, LPS N-acetylglucosamine transferase [K02563; EC 2.4.1.227]
  putative glycosyl transferase (Mex_1p1016): putative UDP-N-acetylglucosamine, LPS N-acetylglucosamine transferase [K02563; EC 2.4.1.227]
  murG (Mex_1p3147): Undecaprenyldiphospho-muramoylpentapeptide beta-N-acetylglucosaminyltransferase [K02563; EC 2.4.1.227]
  Mex_1p2442: Flp/Fap pilin component [K02651]
  Mex_1p2709: Putative PilA2 pilus assembly protein, Flp/Fap pilin component (fragment) [K02651]
  ftsZ (Mex_1p3154): Cell division GTPase [K03531]
  clpX (Mex_1p2420): ATP-dependent Clp protease ATP-binding subunit clpX [K03544]
  ftsW (Mex_1p3146): Cell division protein [K03588; EC 2.4.99.28]
  Mex_1p3152: putative cell division protein (FtsQ-like) [K03589]
  ftsA (Mex_1p3153): cell division protein FtsA [K03590]
  Mex_1p0362: putative PAS sensor signal transduction histidine kinase [K07716; EC 2.7.13.3]
  Mex_1p0683: putative integral membrane sensor signal transduction histidine kinase [K07716; EC 2.7.13.3]
  Mex_1p0525: Two-component sensor histidine kinase with a PAS domain [K11357; EC 2.7.13.3]
  Mex_1p0741: putative response regulator receiver [K11443]
  Mex_1p4608: putative response regulator receiver [K11443]
  Mex_1p2067: membrane-associated zinc metalloprotease [K11749; EC 3.4.24.-]
  Mex_2p0479: putative membrane-associated zinc metallopeptidase [K11749; EC 3.4.24.-]
  ccrfM (Mex_1p3393): site-specific DNA-methyltransferase (adenine-specific) [K13581; EC 2.1.1.72]
  ctrA (Mex_1p0590): Cell cycle transcriptional regulator ctrA (Response regulator sokA) [K13584]
  Mex_2p0697: two component transcriptional regulator, winged helix family [K13584]
  cckA (Mex_1p2722): sensor hybrid histidine kinase with multiple PAS and response regulator receiver domains [K13587; EC 2.7.13.3]
  Mex_1p1420: conserved hypothetical protein [K13588]
  putative response regulator receiver (Mex_1p3488): CheY-like protein [K13589]
